198214.7 (emmamglass/ProbioticsAndWomensHealth): Chloroalkane and chloroalkene degradation
Organism: Shigella flexneri 2a str. 301
5 reactions and 8 genes.
The model file names no subsystems; reactions are grouped by the subsystem or pathway that their identifiers have in BiGG, VMH, KEGG or MetaCyc, so a group may be only a fragment of its pathway.
Identifiers like dia:Dtpsy_1592 are KEGG genes, often of other species, which seem to stand in for this genome's matching genes.

reaction | equation | compartment | EC | gene rule | PMID
rxn03669_c: cis-1,3-Dichloropropene chlorohydrolase | cis-1,3-Dichloropropene + H2O ⇌ H+ + Cl- + cis-3-Chloro-2-propene-1-ol | cytosol | 3.8.1.5 | dia:Dtpsy_1592 | -
rxn03596_c: 1,2-Dichloroethane halidohydrolase | Dutch liquid + H2O ⇌ 2-Chloroethanol + H+ + Cl- | cytosol | 3.8.1.5 | dia:Dtpsy_1592 | -
rxn03668_c: trans-1,3-Dichloropropene chlorohydrolase | trans-1,3-Dichloropropene + H2O ⇌ trans-3-Chloro-2-propene-1-ol + H+ + Cl- | cytosol | 3.8.1.5 | dia:Dtpsy_1592 | -
rxn03597_c: 2-Chloroethanol:Cytochrome C Oxidoreductase | 2-Chloroethanol + Pyrroloquinoline-quinone → 2-Chloroethanal + PQQH2 | cytosol | 1.1.2.8 | cbw:RR42_m1093 | -
rxn14089_c: cis-3-Chloro-2-propene-1-ol:NAD+ oxidoreductase | cis-3-Chloro-2-propene-1-ol + NAD ⇌ cis-3-Chloroallyl aldehyde + NADH + H+ | cytosol | 1.1.1.1 | sfl:SF1747 or sfl:SF3627 or sfl:SF1240 or hya:HY04AAS1_1631 or pnl:PNK_1829 or trb:HB776_05105 | -

Genes: sfl:SF1747, sfl:SF3627, sfl:SF1240, hya:HY04AAS1_1631, pnl:PNK_1829, trb:HB776_05105, cbw:RR42_m1093, dia:Dtpsy_1592